De Novo Triacylglycerol Biosynthesis TG(22:1(13Z)/20:5(5Z,8Z,11Z,14Z,17Z)/22:5(4Z,7Z,10Z,13Z,16Z)) (SMP0172542)

Organism: Rattus norvegicus
Category: Metabolite Pathway / Metabolic
Propagated by homology from SMP0023742

Reactions among these elements
1. Dihydroxyacetone phosphate + NADH => Glycerol 3-phosphate + NAD; catalysed by Glycerol-3-phosphate dehydrogenase [NAD(+)], cytoplasmic
2. Erucoyl-CoA + Glycerol 3-phosphate => Coenzyme A + LysoPA(22:1(13Z)/0:0); catalysed by Glycerol-3-phosphate acyltransferase (Gpat2)
3. LysoPA(22:1(13Z)/0:0) + Eicosapentaenoyl-CoA => Coenzyme A + PA(22:1(13Z)/20:5(5Z,8Z,11Z,14Z,17Z)); catalysed by 1-Acyl-sn-glycerol-3-phosphate acyltransferase
4. PA(22:1(13Z)/20:5(5Z,8Z,11Z,14Z,17Z)) + Water => DG(22:1(13Z)/20:5(5Z,8Z,11Z,14Z,17Z)/0:0) + Phosphate; catalysed by Phosphatidate phosphatase
5. DG(22:1(13Z)/20:5(5Z,8Z,11Z,14Z,17Z)/0:0) + Osbondoyl-CoA => TG(22:1(13Z)/20:5(5Z,8Z,11Z,14Z,17Z)/22:5(4Z,7Z,10Z,13Z,16Z)) + Coenzyme A; catalysed by Diacylglycerol O-acyltransferase

Proteins
Glycerol-3-phosphate dehydrogenase [NAD(+)], cytoplasmic (Gpd1, Q5I0F4)

Metabolites
Coenzyme A; DG(22:1(13Z)/20:5(5Z,8Z,11Z,14Z,17Z)/0:0); Dihydroxyacetone phosphate; Eicosapentaenoyl-CoA; Erucoyl-CoA; Glycerol 3-phosphate; Hydrogen Ion; LysoPA(22:1(13Z)/0:0); NAD; NADH; Osbondoyl-CoA; PA(22:1(13Z)/20:5(5Z,8Z,11Z,14Z,17Z)); Phosphate; TG(22:1(13Z)/20:5(5Z,8Z,11Z,14Z,17Z)/22:5(4Z,7Z,10Z,13Z,16Z)); Water

Description
A triglyceride (TG, triacylglycerol, TAG, or triacylglyceride) is an ester derived from glycerol and three fatty acids. Triglycerides are the main constituents of body fat in humans and other animals, as well as vegetable fat. They are also present in the blood to enable the bidirectional transference of adipose fat and blood glucose from the liver, and are a major component of human skin oils. (Wikipedia) De novo biosynthesis of triglycerides is also known as the phosphatidic acid pathway, and it is mainly associated with the liver and adipose tissue. All membrane-localized enzymes are coloured dark green in the image. First, dihydroxyacetone phosphate (or glycerone phosphate) from glycolysis is used by the cytosolic enzyme glycerol-3-phosphate dehydrogenase [NAD(+)] to synthesize sn-glycerol 3-phosphate. Second, the mitochondrial outer membrane enzyme glycerol-3-phosphate acyltransferase esterifies an acyl-group to the sn-1 position of sn-glycerol 3-phosphate to form 1-acyl-sn-glycerol 3-phosphate (lysophosphatidic acid or LPA). The next three steps are localized to the endoplasmic reticulum membrane. The enzyme 1-acyl-sn-glycerol-3-phosphate acyltransferase converts LPA into phosphatidic acid (1,2-diacyl-sn-glycerol 3-phosphate) by esterifying an acyl-group to the sn-2 position of the glycerol backbone. Next, magnesium-dependent phosphatidate phosphatase catalyzes the conversion of phosphatidic acid into diacylglycerol. Last, the enzyme diacylglycerol O-acyltransferase synthesizes triacylglycerol from diacylglycerol and a fatty acyl-CoA.

References
PMID 15057822, PMID 22673903